seed.pwy42 in an organism or community that the file does not name
Subsystem of Bacteria_sp_5 (MetabioinfomicsLab/Sanguineti_2025_code), a genome-scale metabolic model of an organism or community that the file does not name. It holds 13 reactions and 2 genes.

reaction | equation | compartment | EC | gene rule | PMID
rxn00350_c0: glutathione gamma-glutamylaminopeptidase | H2O + GSH => L-Glutamate + Cys-Gly | cytosol | 3.4.19.13 | mca_mca_bin_89263_contig_100947_256_1719 | -
rxn00193_c0: glutamate racemase | L-Glutamate <=> D-Glutamate | cytosol | 5.1.1.3 | mca_mca_bin_89263_contig_97926_538_1275 | -
rxn02727_c0: leukotriene-C4 hydrolase | H2O + Leukotriene C4 <=> L-Glutamate + LTD4 | cytosol | 2.3.2.2 | - | -
rxn02791_c0: (5-Glutamyl)-peptide:amino-acid 5-glutamyltransferase | L-Glutamate + L-3-Cyanoalanine <=> H2O + gamma-Glutamyl-beta-cyanoalanine | cytosol | 2.3.2.2 | mca_mca_bin_89263_contig_100947_256_1719 | -
rxn02792_c0: gamma-glutamyltranspeptidase family protein | H+ + L-Glutamate + L-3-Cyanoalanine => H2O + CO2 + gamma-Glutamyl-3-aminopropiononitrile | cytosol | 2.3.2.2 | mca_mca_bin_89263_contig_100947_256_1719 | -
rxn14123_c0: gamma-Glutamyl-beta-aminopropiononitrile amidohydrolase | L-Glutamate + 3-Aminopropiononitrile <=> H2O + gamma-Glutamyl-3-aminopropiononitrile | cytosol | 2.3.2.2 | mca_mca_bin_89263_contig_100947_256_1719 | -
rxn11577_c0: (5-Glutamyl)-peptide:amino-acid 5-glutamyltransferase | Leukotriene C4 + Amino acid <=> LTD4 + 5-L-Glutamyl amino acid | cytosol | 2.3.2.2 | mca_mca_bin_89263_contig_100947_256_1719 | -
rxn06608_c0: (5-L-glutamyl)-peptide:amino-acid 5-glutamyltransferase | H+ + (5-L-Glutamyl)-peptide + Amino acid <=> Peptide + 5-L-Glutamyl amino acid | cytosol | 2.3.2.2 | mca_mca_bin_89263_contig_100947_256_1719 | -
rxn06025_c0: (5-L-glutamyl)-peptide:taurine 5-glutamyltransferase | H+ + Taurine + (5-L-Glutamyl)-peptide <=> 5-Glutamyl-taurine + Peptide | cytosol | 2.3.2.2 | mca_mca_bin_89263_contig_100947_256_1719 | -
rxn06817_c0: (5-L-glutamyl)-peptide:Se-Methylselenocysteine 5-glutamyltransferase | H+ + (5-L-Glutamyl)-peptide + Se-Methylselenocysteine <=> Peptide + 5-L-Glutamyl-Se-methylselenocysteine | cytosol | 2.3.2.2 | mca_mca_bin_89263_contig_100947_256_1719 | -
rxn05952_c0: glutathione:L-amino-acid 5-glutamyltransferase | GSH + L-Amino acid <=> Cys-Gly + (5-L-Glutamyl)-L-amino acid | cytosol | 2.3.2.2 | mca_mca_bin_89263_contig_100947_256_1719 | -
rxn06528_c0: gamma-glutamyltranspeptidase family protein | H2O + R-S-Glutathione => L-Glutamate + R-S-Alanylglycine | cytosol | 2.3.2.2 | mca_mca_bin_89263_contig_100947_256_1719 | -
rxn11997_c0: (5-Glutamyl)-peptide:amino-acid 5-glutamyltransferase | H2O + H+ + R-S-Glutathione => L-Glutamate + R-S-Cysteinylglycine | cytosol | 2.3.2.2 | mca_mca_bin_89263_contig_100947_256_1719 | -

Genes: mca_mca_bin_89263_contig_97926_538_1275, mca_mca_bin_89263_contig_100947_256_1719